AGORA2 Salmonella enterica subsp enterica serovar Enteritidis str 607308 16: Plant polysaccharide degradation
Organism: Salmonella enterica subsp enterica serovar Enteritidis str 607308 16
3 reactions and 1 gene.

1. a-galactosidase (melibiose) (GALS3), EC 3.2.1.22
   Water + Melibiose -> D-Galactose + D-glucose  (cytosol)
   Genes: SEEE0816_RS30760
   MetaNetX MNXR93706

2. a-galactosidase (stachyose) (STYSGH), EC 3.2.1.22
   Water + Stachyose <-> D-Galactose + Raffinose  (cytosol)
   Genes: SEEE0816_RS30760
   MetaNetX MNXR35877

3. Raffinose galactohydrolase (RAFGH), EC 3.2.1.22
   Water + Raffinose -> D-Galactose + Sucrose  (cytosol)
   Genes: SEEE0816_RS30760
   MetaNetX MNXR32322